Histidine in Faecalibacterium prausnitzii
Subsystem of Faecalibacterium prausnitzii A2-165 (SysBioChalmers/GEM2CB_model), a genome-scale metabolic model of Faecalibacterium prausnitzii. It holds 8 reactions and 8 genes.

1. ATP phosphoribosyltransferase (ATPPRT), EC 2.4.2.17
   ATP_C10H16N5O13P3 + 5-Phospho-alpha-D-ribose 1-diphosphate_C5H13O14P3 → Diphosphate_H4O7P2 + 1-(5-Phosphoribosyl)-ATP_C15H25N5O20P4  (cytosol)
   Genes: FAEPRAA2165_00489

2. phosphoribosyl-ATP pyrophosphatase (PRATPP), EC 3.6.1.31
   H2O_H2O + 1-(5-Phosphoribosyl)-ATP_C15H25N5O20P4 → H+ + Diphosphate_H4O7P2 + 1-(5-Phosphoribosyl)-AMP_C15H23N5O14P2  (cytosol)
   Genes: FAEPRAA2165_00481

3. phosphoribosyl-AMP cyclohydrolase (PRAMPC), EC 3.5.4.19
   H2O_H2O + 1-(5-Phosphoribosyl)-AMP_C15H23N5O14P2 → 1-(5-Phosphoribosyl)-5-[(5-phosphoribosylamino)methylideneamino]imidazole-4-carboxamide_C15H25N5O15P2  (cytosol)
   Genes: FAEPRAA2165_00481

4. 1-(5-phosphoribosyl)-5-[(5-phosphoribosylamino)methylideneamino)imidazole-4-carboxamide isomerase (PRMICI), EC 5.3.1.16
   1-(5-Phosphoribosyl)-5-[(5-phosphoribosylamino)methylideneamino]imidazole-4-carboxamide_C15H25N5O15P2 ⇌ 5-[(5-phospho-1-deoxyribulos-1-ylamino)methylideneamino]-1-(5-phosphoribosyl)imidazole-4-carboxamide_C15H25N5O15P2  (cytosol)
   Genes: FAEPRAA2165_00483

5. Imidazole-glycerol-3-phosphate synthase (IG3PS), EC 2.4.2.-, 4.1.3.-, 4.3.2.
   L-Glutamine_C5H10N2O3 + 5-[(5-phospho-1-deoxyribulos-1-ylamino)methylideneamino]-1-(5-phosphoribosyl)imidazole-4-carboxamide_C15H25N5O15P2 → H+ + L-Glutamate_C5H9NO4 + 5-Amino-1-(5-Phospho-D-ribosyl)imidazole-4-carboxamide_C9H15N4O8P + D-erythro-1-(Imidazol-4-yl)glycerol 3-phosphate_C6H11N2O6P  (cytosol)
   Genes: FAEPRAA2165_00482 and FAEPRAA2165_00484

6. histidinol-phosphate transaminase (HSTPT), EC 2.6.1.9
   L-Glutamate_C5H9NO4 + 3-(Imidazol-4-yl)-2-oxopropyl phosphate_C6H9N2O5P → 2-Oxoglutarate_C5H6O5 + L-Histidinol phosphate_C6H12N3O4P  (cytosol)
   Genes: FAEPRAA2165_00486

7. histidinol-phosphatase (HISTP), EC 3.1.3.15
   H2O_H2O + L-Histidinol phosphate_C6H12N3O4P → Phosphate_H3O4P + L-Histidinol_C6H11N3O  (cytosol)
   Genes: FAEPRAA2165_00480

8. imidazoleglycerol-phosphate dehydratase (IGPDH), EC 4.2.1.19
   D-erythro-1-(Imidazol-4-yl)glycerol 3-phosphate_C6H11N2O6P → H2O_H2O + 3-(Imidazol-4-yl)-2-oxopropyl phosphate_C6H9N2O5P  (cytosol)
   Genes: FAEPRAA2165_00485